A KEGG organism pathway
Organism: Acidovorax sp. JMULE5 (Prokaryotes > Bacteria > Betaproteobacteria > Acidovorax)
The steps and any description are KEGG's general ones. This genome's genes are matched to them by orthology.
Only part of this genome's gene assignments is listed here.

## Interactions and regulation (reference wiring, genes placed by orthology)
Key: -> activation, -| inhibition, => induced expression, =| repressed expression, --- binding, -+- dissociation, ..> indirect effect, -/- lost interaction, ... state change.
bla -| beta-Lactam antibiotics
beta-Lactam antibiotics -| mrdA; the complex of EXV95_03210 [acrB]/EXV95_15600 [acrB] + EXV95_15605 [acrA] + adeC/EXV95_05245 [oprM]/EXV95_18605 [oprM]

## Genes
nagZ (EXV95_09550): beta-N-acetylhexosaminidase [K01207; EC 3.2.1.52]
EXV95_15605: efflux RND transporter periplasmic adaptor subunit [K03585]
mrdA (EXV95_18145): penicillin-binding protein 2 [K05515; EC 3.4.16.4]
bla (EXV95_03230): beta-lactamase class A [K17836; EC 3.5.2.6]
EXV95_03210: efflux RND transporter permease subunit [K18138]
EXV95_15600: efflux RND transporter permease subunit [K18138]
adeC (EXV95_03215): AdeC/AdeK/OprM family multidrug efflux complex outer membrane factor [K18139]
EXV95_05245: efflux transporter outer membrane subunit [K18139]
EXV95_18605: efflux transporter outer membrane subunit [K18139]

This pathway is beta-Lactam resistance - Acidovorax sp. JMULE5.
KEGG pathway aciv01501
Class: Human Diseases > Drug resistance: antimicrobial

The beta-lactam antibiotics are the most widely used group of antibiotics, which exert their effect by interfering with the structural crosslinking of peptidoglycans in bacterial cell walls. Over the past decades, a rapid increase in the number of beta-lactam-resistant clinical isolates is observed. Bacterial resistance to beta-lactam antibiotics can be achieved by any of the following strategies: producing inactivating enzymes called beta-lactamases, altering the beta-lactam targets of penicillin-binding proteins (PBPs), reducing transport of beta-lactams into the periplasmic space via changes in porins, and using the mechanisms for exclusion of beta-lactams by way of efflux pumps. Resistance may result from intrinsic properties of organisms, through gene mutations, and through plasmid- and transposon-specified genes.
